cis-genanyl-CoA degradation in an organism or community that the file does not name
Subsystem of Leptolyngbya_sp.O-77 (paromita98/RECONSTRUCTION-OF-GENOME-SCALE-METABOLIC-MODEL), a genome-scale metabolic model of an organism or community that the file does not name. It holds 3 reactions and 1 gene.

reaction | equation | compartment | EC | gene rule | PMID
Acetate:CoA ligase (AMP-forming) | ATP + CoA + Acetate -> PPi + H+ + AMP + Acetyl-CoA | cytosol | 6.2.1.1 | NZ_AP017367_1_2776776_2778719 | -
ATP:acetate adenylyltransferase | ATP + Acetate -> PPi + Acetyl adenylate | cytosol | 6.2.1.1 | NZ_AP017367_1_2776776_2778719 | -
acetyl adenylate:CoA acetyltransferase | CoA + Acetyl adenylate -> H+ + AMP + Acetyl-CoA | cytosol | 6.2.1.1 | NZ_AP017367_1_2776776_2778719 | -